2702.101 (emmamglass/bacterialvaginosis_interactions): Vitamin B6 metabolism
Organism: Gardnerella vaginalis
4 reactions and 2 genes.
The model file names no subsystems; reactions are grouped by the subsystem or pathway that their identifiers have in BiGG, VMH, KEGG or MetaCyc, so a group may be only a fragment of its pathway.
Identifiers like gvg:HMPREF0421_20336 are KEGG genes, often of other species, which seem to stand in for this genome's matching genes.

1. PYRIDOXINE-4-DEHYDROGENASE-RXN (rxn38275_c), EC 1.1.1.65
   Pyridoxol + NADP <-> Pyridoxal + NADPH + H+  (cytosol)
   Genes: gvg:HMPREF0421_20336

2. ATP:pyridoxal 5'-phosphotransferase (rxn00124_c), EC 2.7.1.35
   ATP + Pyridoxal <-> Pyridoxal phosphate + ADP + H+  (cytosol)

3. O-Phospho-4-hydroxy-L-threonine phospho-lyase (adding water) (rxn03446_c), EC 4.2.3.1
   4-(Phosphonooxy)-threonine + H2O -> 4-Hydroxy-L-threonine + Phosphate  (cytosol)
   Genes: gva:HMPREF0424_1019

4. Pyridoxal 5-Phosphate Synthase (rxn05144_c)
   L-Glutamine + Glyceraldehyde3-phosphate + D-Ribulose5-phosphate -> 3 H2O + Phosphate + Pyridoxal phosphate + L-Glutamate + H+  (cytosol)

Genes: gvg:HMPREF0421_20336, gva:HMPREF0424_1019